# Exopolysaccharide biosynthesis - Agrococcus sp. SL85
KEGG pathway agrs00543
Organism: Agrococcus sp. SL85 (Prokaryotes > Bacteria > Actinomycetota > Agrococcus)
The steps and any description are KEGG's general ones. This genome's genes are matched to them by orthology.
Only part of this genome's gene assignments is listed here.
Class: Metabolism > Glycan biosynthesis and metabolism

Extracellular polysaccharides or exopolysaccharides (EPS) are diverse macromolecules synthesized by microorganisms and secreted into the surrounding environment. Major parts of biofilms for bacterial communities are formed by exopolysaccharides, such as colonic acid, alginate, Psl polysaccharide, poly-N-acetyl-glucosamine and vibrio polysaccharide. Other examples of EPSs include amylovoran and stewartan in plant-pathogenic bacteria, as well as industrially used xanthan.

Genes:
- cysE (OVA14_00665): serine O-acetyltransferase [K00640; EC 2.3.1.30]
